ureacycle in an organism or community that the file does not name
Subsystem of PlantCoreMetabolism v1.3.0 (cropsinsilico/ODE_FBA_Photosynthesis2021), a genome-scale metabolic model of an organism or community that the file does not name. It holds 5 reactions and 14 genes.

1. RXN-13202:carbamoyl-phosphate synthetase I (RXN_13202_p), EC 6.3.4.16
   1.8 ATP + 0.2 aATP + NH3 + H2O + CARBON-DIOXIDE => 2.8 H+ + 0.4 aADP + 1.6 ADP + Pi + CARBAMOYL-P  (plastid)
   Genes: Glyma.04G216000 or Glyma.20G148800 or Glyma.04G171000 or Glyma.15G045100 or Glyma.05G188500 or Glyma.13G328600

2. ORNCARBAMTRANSFER-RXN:Ornithine carbamoyltransferase (ORNCARBAMTRANSFER_RXN_p), EC 2.1.3.3
   L-ORNITHINE + CARBAMOYL-P <=> H+ + L-CITRULLINE + Pi  (plastid)
   Genes: Glyma.04G030500 or Glyma.06G030600

3. ARGSUCCINSYN-RXN:argininosuccinate synthetase (ARGSUCCINSYN_RXN_p), EC 6.3.4.5
   0.9 ATP + 0.1 aATP + L-CITRULLINE + L-ASPARTATE => 1.55 H+ + L-ARGININO-SUCCINATE + 0.45 bPPI + AMP + 0.55 PPi  (plastid)
   Genes: Glyma.06G171600 or Glyma.17G128600 or Glyma.05G236000

4. ARGSUCCINLYA-RXN:Argininosuccinate lyase (ARGSUCCINLYA_RXN_p), EC 4.3.2.1
   L-ARGININO-SUCCINATE => Fumarate + 0.07 H+ + 0.93 L-Arginine + 0.07 ARG  (plastid)
   Genes: Glyma.06G096700

5. ARGINASE-RXN:Arginase (ARGINASE_RXN_m), EC 3.5.3.1
   L-Arginine + H2O => L-ORNITHINE + Urea  (mitochondrion)
   Genes: Glyma.17G131300 or Glyma.01G140200